Streptomycin biosynthesis in Edwardsiella tarda C07-087
Subsystem of Path2Models BMID000000142259, a genome-scale metabolic model of Edwardsiella tarda C07-087. It holds 6 reactions and 6 genes.
The model assigns no subsystems; reactions are grouped by the KEGG pathway of their KEGG reaction, so a group may be only a fragment of its pathway. Arrows are two-way because the pipeline did not curate directions.

1. ATP:D-glucose 6-phosphotransferase, EC 2.7.1.1, 2.7.1.2
   H(+) + beta-D-glucose 6-phosphate(2-) + ADP <=> ATP + D-glucopyranose  (intracellular)
   Genes: ETAC_05495
   KEGG R00299

2. 1D-myo-Inositol 3-phosphate phosphohydrolase, EC 3.1.3.25
   H2O + 1D-myo-inositol 3-phosphate(2-) <=> myo-inositol + phosphate  (intracellular)
   Genes: ETAC_13580
   KEGG R01187

3. myo-Inositol:NAD+ 2-oxidoreductase, EC 1.1.1.18
   H(+) + NADH(2-) + 2,4,6/3,5-pentahydroxycyclohexanone <=> myo-inositol + NAD(+)  (intracellular)
   Genes: ETAC_07580
   KEGG R01183

4. dTDPglucose 4,6-hydro-lyase, EC 4.2.1.46
   H2O + dTDP-4-dehydro-6-deoxy-alpha-D-glucose <=> dTDP-alpha-D-glucose  (intracellular)
   Genes: ETAC_00385
   KEGG R06513

5. dTTP:alpha-D-glucose-1-phosphate thymidylyltransferase, EC 2.7.7.24, 2.7.7.33
   H(+) + diphosphate(3-) + dTDP-alpha-D-glucose <=> H(+) + dTTP(3-) + alpha-D-glucose 1-phosphate(2-)  (intracellular)
   Genes: ETAC_00390
   KEGG R02328

6. alpha-D-Glucose 1-phosphate 1,6-phosphomutase, EC 5.4.2.2, 5.4.2.5
   beta-D-glucose 6-phosphate(2-) <=> alpha-D-glucose 1-phosphate(2-)  (intracellular)
   Genes: ETAC_12525
   KEGG R08639